Anthocyanin biosynthesis in Limosilactobacillus mucosae
Subsystem of Lactobacillus mucosae DPC 6426 (Tjmoutinho/Lactobacillus), a genome-scale metabolic model of Limosilactobacillus mucosae. It holds 6 reactions and 1 gene.
The model file names no subsystems; reactions are grouped by the subsystem or pathway that their identifiers have in BiGG, VMH, KEGG or MetaCyc, so a group may be only a fragment of its pathway.

reaction | equation | compartment | EC | gene rule | PMID
rxn07670_c: hydroxycinnamoyl-CoA:anthocyanidin 3,5-diglucoside 5-O-glucoside-6'''-O-hydroxycinnamoyltransferase | 4-Coumaroyl-CoA + Pelargonin ⇌ CoA + Pelargonidin 3-O-beta-D-glucoside 5-O-(6-coumaroyl-beta-D-glucoside) | cytosol | 2.3.1.153 | 97478_._11_._peg_._1376 | -
rxn07721_c: hydroxycinnamoyl-CoA:anthocyanidin 3,5-diglucoside 5-O-glucoside-6'''-O-hydroxycinnamoyltransferase | Caffeoyl-CoA + Cyanin ⇌ CoA + Cyanidin 3-glucoside 5-caffeoylglucoside | cytosol | 2.3.1.153 | 97478_._11_._peg_._1376 | -
rxn07734_c: hydroxycinnamoyl-CoA:anthocyanidin 3,5-diglucoside 5-O-glucoside-6'''-O-hydroxycinnamoyltransferase | Caffeoyl-CoA + Delphin ⇌ CoA + Delphinidin 3-glucoside 5-caffoyl-glucoside | cytosol | 2.3.1.153 | 97478_._11_._peg_._1376 | -
rxn07673_c: hydroxycinnamoyl-CoA:anthocyanidin 3,5-diglucoside 5-O-glucoside-6'''-O-hydroxycinnamoyltransferase | 4-Coumaroyl-CoA + Delphin ⇌ CoA + Delphinidin 3-O-beta-D-glucoside 5-O-(6-coumaroyl-beta-D-glucoside) | cytosol | 2.3.1.153 | 97478_._11_._peg_._1376 | -
rxn07720_c: hydroxycinnamoyl-CoA:anthocyanidin 3,5-diglucoside 5-O-glucoside-6'''-O-hydroxycinnamoyltransferase | Caffeoyl-CoA + Pelargonin ⇌ CoA + Pelargonidin 3-glucoside 5-caffeoylglucoside | cytosol | 2.3.1.153 | 97478_._11_._peg_._1376 | -
rxn07672_c: hydroxycinnamoyl-CoA:anthocyanidin 3,5-diglucoside 5-O-glucoside-6'''-O-hydroxycinnamoyltransferase | 4-Coumaroyl-CoA + Cyanin ⇌ CoA + Cyanidin 3-O-beta-D-glucoside 5-O-(6-coumaroyl-beta-D-glucoside) | cytosol | 2.3.1.153 | 97478_._11_._peg_._1376 | -